R Group Synthesis in Homo sapiens
Subsystem of NCI_H522_Zielinski_2017_core (PhysiCelldFBA/dfba_sbml_models), a genome-scale metabolic model of Homo sapiens. It holds 5 reactions.
The model file names no subsystems; reactions are grouped by the subsystem or pathway that their identifiers have in BiGG, VMH, KEGG or MetaCyc, so a group may be only a fragment of its pathway.

1. R group coenzyme a ligase (ARTCOAL1)
   R total Coenzyme A + H2O <=> R total + CoA + H+  (cytosol)

2. R group coenzyme a ligase (ARTCOAL2)
   R total 2 coenzyme A + H2O <=> R total 2 position + CoA + H+  (cytosol)

3. R group to palmitate conversion (ARTPLM1)
   R total Coenzyme A <=> Palmitoyl-CoA (n-C16:0CoA)  (cytosol)

4. R group artificial flux (ARTFR11)
   Palmitoyl-CoA (n-C16:0CoA) => R group 1 Coenzyme A homo sapiens  (cytosol)

5. R group to palmitate conversion (ARTPLM2)
   R total 2 coenzyme A <=> Palmitoyl-CoA (n-C16:0CoA)  (cytosol)